Blood Group Biosynthesis in an organism or community that the file does not name
Subsystem of Recon2.2_FBC_trimmed_final (PhysiCelldFBA/dfba_sbml_models), a genome-scale metabolic model of an organism or community that the file does not name. It holds 42 reactions and 9 genes.
The model file names no subsystems; reactions are grouped by the subsystem or pathway that their identifiers have in BiGG, VMH, KEGG or MetaCyc, so a group may be only a fragment of its pathway.

1. UDP-GlcNAc:betaGal beta-1,3-N-acetylglucosaminyltransferase 5 (B3GNT51g)
   beta-D-galactosyl-(1->4)-beta-D-glucosyl-(1<->1)-N-acylsphingosine + UDP-N-acetyl-alpha-D-glucosamine(2-) => N-acetyl-beta-D-glucosaminyl-(1->3)-beta-D-galactosyl-(1->4)-beta-D-glucosylceramide + H+ + UDP(3-)  (Golgi apparatus)
   Genes: HGNC_15684

2. Beta galactosyltransferase (B3GALTg)
   N-acetyl-beta-D-glucosaminyl-(1->3)-beta-D-galactosyl-(1->4)-beta-D-glucosylceramide + UDP-D-galactose(2-) => Lc4Cer + H+ + UDP(3-)  (Golgi apparatus)

3. Galactoside 2-alpha-L-fucosyltransferase 1 (FUT12g), EC 2.4.1.69
   Lc4Cer + GDP-L-fucose(2-) => alpha-L-Fuc-(1->2)-beta-D-Gal-(1->3)-beta-D-GlcNAc-(1->4)-beta-D-Gal-(1->4)-beta-D-Glc-(1->1')-Cer + GDP(3-) + H+  (Golgi apparatus)
   Genes: HGNC_4012

4. ABO blood group (transferase A, alpha 1-3-N-acetylgalactosaminyltransferase; transferase B, alpha 1-3-galactosyltransferase) (ABO1g)
   alpha-L-Fuc-(1->2)-beta-D-Gal-(1->3)-beta-D-GlcNAc-(1->4)-beta-D-Gal-(1->4)-beta-D-Glc-(1->1')-Cer + UDP-N-acetyl-D-galactosamine(2-) => alpha-D-GalNAc-(1->3)-[alpha-L-Fuc-(1->2)]-beta-D-Gal-(1->3)-beta-D-GlcNAc-(1->3)-beta-D-Gal-(1->4)-beta-D-Glc-(1->1')-Cer + H+ + UDP(3-)  (Golgi apparatus)
   Genes: HGNC_79

5. UDP-GlcNAc:betaGal beta-1,3-N-acetylglucosaminyltransferase 3, Golgi apparatus (B3GNT311g)
   alpha-D-GalNAc-(1->3)-[alpha-L-Fuc-(1->2)]-beta-D-Gal-(1->3)-beta-D-GlcNAc-(1->3)-beta-D-Gal-(1->4)-beta-D-Glc-(1->1')-Cer + UDP-D-galactose(2-) => alpha-D-GalNAc-(1->3)-[alpha-L-Fuc-(1->2)]-beta-D-Gal-(1->3)-beta-D-GlcNAc-(1->3)-alpha-D-Gal-(1->4)-beta-D-Gal-(1->4)-beta-D-Glc-(1->1')-Cer + H+ + UDP(3-)  (Golgi apparatus)
   Genes: HGNC_13528

6. Galactoside 2-alpha-L-fucosyltransferase 1 (FUT15g)
   alpha-D-GalNAc-(1->3)-[alpha-L-Fuc-(1->2)]-beta-D-Gal-(1->3)-beta-D-GlcNAc-(1->3)-alpha-D-Gal-(1->4)-beta-D-Gal-(1->4)-beta-D-Glc-(1->1')-Cer + GDP-L-fucose(2-) => alpha-Fuc-(1->2)-[alpha-Fuc-(1->2)-beta-Gal-(1->3)-alpha-GalNAc-(1->3)]-beta-Gal-(1->4)-beta-GlcNAc-(1->3)-beta-Gal-(1->4)-beta-Glc-(1<->1')-Cer + GDP(3-) + H+  (Golgi apparatus)
   Genes: HGNC_4012

7. ABO blood group (transferase A, alpha 1-3-N-acetylgalactosaminyltransferase; transferase B, alpha 1-3-galactosyltransferase) (ABO5g)
   alpha-Fuc-(1->2)-[alpha-Fuc-(1->2)-beta-Gal-(1->3)-alpha-GalNAc-(1->3)]-beta-Gal-(1->4)-beta-GlcNAc-(1->3)-beta-Gal-(1->4)-beta-Glc-(1<->1')-Cer + UDP-N-acetyl-D-galactosamine(2-) => alpha-GalNAc-(1->3)-[alpha-Fuc-(1->2)]-beta-Gal-(1->3)-alpha-GalNAc-(1->3)-[alpha-Fuc-(1->2)]-beta-Gal-(1->4)-beta-GlcNAc-(1->3)-beta-Gal-(1->4)-beta-Glc-(1->1')-Cer + H+ + UDP(3-)  (Golgi apparatus)
   Genes: HGNC_79

8. fucosyltransferase 3 (galactoside 3(4)-L-fucosyltransferase, Lewis blood group included) 1 (FUT33g)
   alpha-D-GalNAc-(1->3)-[alpha-L-Fuc-(1->2)]-beta-D-Gal-(1->3)-beta-D-GlcNAc-(1->3)-beta-D-Gal-(1->4)-beta-D-Glc-(1->1')-Cer + GDP-L-fucose(2-) => alpha-D-GalNAc-(1->3)-[alpha-L-Fuc-(1->2)]-beta-D-Gal-(1->3)-[alpha-L-Fuc-(1->4)]-beta-D-GlcNAc-(1->3)-beta-D-Gal-(1->4)-beta-D-Glc-(1->1')-Cer + GDP(3-) + H+  (Golgi apparatus)
   Genes: HGNC_4014

9. ABO blood group (transferase A, alpha 1-3-N-acetylgalactosaminyltransferase; transferase B, alpha 1-3-galactosyltransferase) (ABO2g)
   alpha-L-Fuc-(1->2)-beta-D-Gal-(1->3)-beta-D-GlcNAc-(1->4)-beta-D-Gal-(1->4)-beta-D-Glc-(1->1')-Cer + UDP-D-galactose(2-) => alpha-D-Galp-(1->3)-[alpha-L-Fucp-(1->2)]-beta-D-Galp-(1->3)-beta-D-GlcpNAc-(1->3)-beta-D-Galp-(1->4)-beta-D-Glcp-(1->1')-Cer + H+ + UDP(3-)  (Golgi apparatus)
   Genes: HGNC_79

10. fucosyltransferase 3 (galactoside 3(4)-L-fucosyltransferase, Lewis blood group included) 1 (FUT35g)
   alpha-D-Galp-(1->3)-[alpha-L-Fucp-(1->2)]-beta-D-Galp-(1->3)-beta-D-GlcpNAc-(1->3)-beta-D-Galp-(1->4)-beta-D-Glcp-(1->1')-Cer + GDP-L-fucose(2-) => (Gal)3 (Glc)1 (GlcNAc)1 (LFuc)2 (Cer)1 + GDP(3-) + H+  (Golgi apparatus)
   Genes: HGNC_4014

11. fucosyltransferase 3 (galactoside 3(4)-L-fucosyltransferase, Lewis blood group included) 1 (FUT34g)
   alpha-L-Fuc-(1->2)-beta-D-Gal-(1->3)-beta-D-GlcNAc-(1->4)-beta-D-Gal-(1->4)-beta-D-Glc-(1->1')-Cer + GDP-L-fucose(2-) => Leb glycolipid + GDP(3-) + H+  (Golgi apparatus)
   Genes: HGNC_4014

12. fucosyltransferase 3 (galactoside 3(4)-L-fucosyltransferase, Lewis blood group included) 1 (FUT31g)
   Lc4Cer + GDP-L-fucose(2-) => Lea glycolipid + GDP(3-) + H+  (Golgi apparatus)
   Genes: HGNC_4014

13. UDP-GlcNAc:betaGal beta-1,3-N-acetylglucosaminyltransferase 3, Golgi apparatus (B3GNT310g)
   N-acetyl-beta-D-glucosaminyl-(1->3)-beta-D-galactosyl-(1->4)-beta-D-glucosylceramide + UDP-D-galactose(2-) => beta-D-galactosyl-(1->4)-N-acetyl-beta-D-glucosaminyl-(1->3)-beta-D-galactosyl-(1->4)-beta-D-glucosylceramide + H+ + UDP(3-)  (Golgi apparatus)
   Genes: HGNC_13528

14. UDP-GlcNAc:betaGal beta-1,3-N-acetylglucosaminyltransferase 1 (B3GNT11g)
   beta-D-galactosyl-(1->4)-N-acetyl-beta-D-glucosaminyl-(1->3)-beta-D-galactosyl-(1->4)-beta-D-glucosylceramide + UDP-N-acetyl-alpha-D-glucosamine(2-) => N-acetyl-beta-D-glucosaminyl-(1->3)-beta-D-galactosyl-(1->4)-N-acetyl-beta-D-glucosaminyl-(1->3)-beta-D-galactosyl-(1->4)-beta-D-glucosylceramide + H+ + UDP(3-)  (Golgi apparatus)
   Genes: HGNC_15629

15. UDP-GlcNAc:betaGal beta-1,3-N-acetylglucosaminyltransferase 3, Golgi apparatus (B3GNT312g)
   N-acetyl-beta-D-glucosaminyl-(1->3)-beta-D-galactosyl-(1->4)-N-acetyl-beta-D-glucosaminyl-(1->3)-beta-D-galactosyl-(1->4)-beta-D-glucosylceramide + UDP-D-galactose(2-) => beta-D-Gal-(1->4)-beta-D-GlcNAc-(1->3)-beta-D-Gal-(1->4)-beta-D-GlcNAc-(1->3)-beta-D-Gal-(1->4)-beta-D-Glc-(1<->1')-Cer + H+ + UDP(3-)  (Golgi apparatus)
   Genes: HGNC_13528

16. UDP-GlcNAc:betaGal beta-1,3-N-acetylglucosaminyltransferase 1 (B3GNT12g)
   beta-D-Gal-(1->4)-beta-D-GlcNAc-(1->3)-beta-D-Gal-(1->4)-beta-D-GlcNAc-(1->3)-beta-D-Gal-(1->4)-beta-D-Glc-(1<->1')-Cer + UDP-N-acetyl-alpha-D-glucosamine(2-) => beta-D-GlcNAc-(1->3)-[beta-D-Gal-(1->4)-beta-D-GlcNAc-(1->6)]-beta-D-Gal-(1->4)-beta-D-GlcNAc-(1->3)-beta-D-Gal-(1->4)-beta-D-Glc-(1<->1')-Cer + H+ + UDP(3-)  (Golgi apparatus)
   Genes: HGNC_15629

17. UDP-GlcNAc:betaGal beta-1,3-N-acetylglucosaminyltransferase 3, Golgi apparatus (B3GNT315g)
   beta-D-GlcNAc-(1->3)-[beta-D-Gal-(1->4)-beta-D-GlcNAc-(1->6)]-beta-D-Gal-(1->4)-beta-D-GlcNAc-(1->3)-beta-D-Gal-(1->4)-beta-D-Glc-(1<->1')-Cer + UDP-D-galactose(2-) => nLc8Cer + H+ + UDP(3-)  (Golgi apparatus)
   Genes: HGNC_13528

18. Alpha-(1,3)-fucosyltransferase (FUT99g)
   nLc8Cer + GDP-L-fucose(2-) => beta-D-Gal-(1->4)-beta-D-GlcNAc-(1->3)-[alpha-L-Fuc-(1->2)-beta-D-Gal-(1->4)-beta-D-GlcNAc-(1->6)]-beta-D-Gal-(1->4)-beta-D-GlcNAc-(1->3)-beta-D-Gal-(1->4)-beta-D-Glc-(1<->1')-Cer + GDP(3-) + H+  (Golgi apparatus)
   Genes: HGNC_4020

19. Alpha-(1,3)-fucosyltransferase (FUT910g)
   beta-D-Gal-(1->4)-beta-D-GlcNAc-(1->3)-[alpha-L-Fuc-(1->2)-beta-D-Gal-(1->4)-beta-D-GlcNAc-(1->6)]-beta-D-Gal-(1->4)-beta-D-GlcNAc-(1->3)-beta-D-Gal-(1->4)-beta-D-Glc-(1<->1')-Cer + GDP-L-fucose(2-) => (Gal)4 (Glc)1 (GlcNAc)3 (LFuc)2 (Cer)1 + GDP(3-) + H+  (Golgi apparatus)
   Genes: HGNC_4020

20. Alpha-(1,3)-fucosyltransferase (FUT911g)
   (Gal)4 (Glc)1 (GlcNAc)3 (LFuc)2 (Cer)1 + GDP-L-fucose(2-) => (Gal)4 (Glc)1 (GlcNAc)3 (LFuc)3 (Cer)1 + GDP(3-) + H+  (Golgi apparatus)
   Genes: HGNC_4020

21. Galactoside 2-alpha-L-fucosyltransferase 1 (FUT16g)
   beta-D-Gal-(1->4)-beta-D-GlcNAc-(1->3)-beta-D-Gal-(1->4)-beta-D-GlcNAc-(1->3)-beta-D-Gal-(1->4)-beta-D-Glc-(1<->1')-Cer + GDP-L-fucose(2-) => alpha-L-Fuc-(1->2)-beta-D-Gal-(1->4)-beta-D-GlcNAc-(1->3)-beta-D-Gal-(1->4)-beta-D-GlcNAc-(1->3)-beta-D-Gal-(1->4)-beta-D-Glc-(1->1')-Cer + GDP(3-) + H+  (Golgi apparatus)
   Genes: HGNC_4012

22. ABO blood group (transferase A, alpha 1-3-N-acetylgalactosaminyltransferase; transferase B, alpha 1-3-galactosyltransferase) (ABO6g)
   alpha-L-Fuc-(1->2)-beta-D-Gal-(1->4)-beta-D-GlcNAc-(1->3)-beta-D-Gal-(1->4)-beta-D-GlcNAc-(1->3)-beta-D-Gal-(1->4)-beta-D-Glc-(1->1')-Cer + UDP-N-acetyl-D-galactosamine(2-) => alpha-D-GalNAc-(1->3)-[alpha-L-Fuc-(1->2)]-beta-D-Gal-(1->4)-beta-D-GlcNAc-(1->3)-beta-D-Gal-(1->4)-beta-D-GlcNAc-(1->3)-beta-D-Gal-(1->4)-beta-D-Glc-(1->1')-Cer + H+ + UDP(3-)  (Golgi apparatus)
   Genes: HGNC_79

23. UDP-GlcNAc:betaGal beta-1,3-N-acetylglucosaminyltransferase 3, Golgi apparatus (B3GNT313g)
   alpha-D-GalNAc-(1->3)-[alpha-L-Fuc-(1->2)]-beta-D-Gal-(1->4)-beta-D-GlcNAc-(1->3)-beta-D-Gal-(1->4)-beta-D-GlcNAc-(1->3)-beta-D-Gal-(1->4)-beta-D-Glc-(1->1')-Cer + UDP-D-galactose(2-) => (Gal)4 (GalNAc)1 (Glc)1 (GlcNAc)2 (LFuc)1 (Cer)1 + H+ + UDP(3-)  (Golgi apparatus)
   Genes: HGNC_13528

24. Galactoside 2-alpha-L-fucosyltransferase 1 (FUT17g)
   (Gal)4 (GalNAc)1 (Glc)1 (GlcNAc)2 (LFuc)1 (Cer)1 + GDP-L-fucose(2-) => (Gal)4 (GalNAc)1 (Glc)1 (GlcNAc)2 (LFuc)2 (Cer)1 + GDP(3-) + H+  (Golgi apparatus)
   Genes: HGNC_4012

25. ABO blood group (transferase A, alpha 1-3-N-acetylgalactosaminyltransferase; transferase B, alpha 1-3-galactosyltransferase) (ABO7g)
   (Gal)4 (GalNAc)1 (Glc)1 (GlcNAc)2 (LFuc)2 (Cer)1 + UDP-N-acetyl-D-galactosamine(2-) => Type IIIAb + H+ + UDP(3-)  (Golgi apparatus)
   Genes: HGNC_79

26. ABO blood group (transferase A, alpha 1-3-N-acetylgalactosaminyltransferase; transferase B, alpha 1-3-galactosyltransferase) (ABO8g)
   alpha-L-Fuc-(1->2)-beta-D-Gal-(1->4)-beta-D-GlcNAc-(1->3)-beta-D-Gal-(1->4)-beta-D-GlcNAc-(1->3)-beta-D-Gal-(1->4)-beta-D-Glc-(1->1')-Cer + UDP-D-galactose(2-) => (Gal)4 (Glc)1 (GlcNAc)2 (LFuc)1 (Cer)1 + H+ + UDP(3-)  (Golgi apparatus)
   Genes: HGNC_79

27. Alpha-(1,3)-fucosyltransferase (FUT94g)
   alpha-L-Fuc-(1->2)-beta-D-Gal-(1->4)-beta-D-GlcNAc-(1->3)-beta-D-Gal-(1->4)-beta-D-GlcNAc-(1->3)-beta-D-Gal-(1->4)-beta-D-Glc-(1->1')-Cer + GDP-L-fucose(2-) => (Gal)3 (Glc)1 (GlcNAc)2 (LFuc)2 (Cer)1 + GDP(3-) + H+  (Golgi apparatus)
   Genes: HGNC_4020

28. Alpha-(1,3)-fucosyltransferase (FUT95g)
   (Gal)3 (Glc)1 (GlcNAc)2 (LFuc)2 (Cer)1 + GDP-L-fucose(2-) => (Gal)3 (Glc)1 (GlcNAc)2 (LFuc)3 (Cer)1 + GDP(3-) + H+  (Golgi apparatus)
   Genes: HGNC_4020

29. Alpha-(1,3)-fucosyltransferase (FUT96g)
   beta-D-Gal-(1->4)-beta-D-GlcNAc-(1->3)-beta-D-Gal-(1->4)-beta-D-GlcNAc-(1->3)-beta-D-Gal-(1->4)-beta-D-Glc-(1<->1')-Cer + GDP-L-fucose(2-) => V3Fuc-nLc6Cer + GDP(3-) + H+  (Golgi apparatus)
   Genes: HGNC_4020

30. Alpha-(1,3)-fucosyltransferase (FUT97g)
   V3Fuc-nLc6Cer + GDP-L-fucose(2-) => V3Fuc,III3Fuc-nLc6Cer + GDP(3-) + H+  (Golgi apparatus)
   Genes: HGNC_4020

31. Alpha-(1,3)-fucosyltransferase (FUT98g)
   beta-D-Gal-(1->4)-beta-D-GlcNAc-(1->3)-beta-D-Gal-(1->4)-beta-D-GlcNAc-(1->3)-beta-D-Gal-(1->4)-beta-D-Glc-(1<->1')-Cer + GDP-L-fucose(2-) => III3Fuc-nLc6Cer + GDP(3-) + H+  (Golgi apparatus)
   Genes: HGNC_4020

32. N-acetyllactosaminide beta-1,6-N-acetylglucosaminyl-transferase (GCNTg)
   beta-D-Gal-(1->4)-beta-D-GlcNAc-(1->3)-beta-D-Gal-(1->4)-beta-D-GlcNAc-(1->3)-beta-D-Gal-(1->4)-beta-D-Glc-(1<->1')-Cer + UDP-N-acetyl-alpha-D-glucosamine(2-) => beta-D-Gal-(1->4)-beta-D-GlcNAc-(1->3)-[beta-D-GlcNAc-(1->6)]-beta-D-Gal-(1->4)-beta-D-GlcNAc-(1->3)-beta-D-Gal-(1->4)-beta-D-Glc-(1<->1')-Cer + H+ + UDP(3-)  (Golgi apparatus)
   Genes: HGNC_4204

33. UDP-GlcNAc:betaGal beta-1,3-N-acetylglucosaminyltransferase 3, Golgi apparatus (B3GNT314g)
   beta-D-Gal-(1->4)-beta-D-GlcNAc-(1->3)-[beta-D-GlcNAc-(1->6)]-beta-D-Gal-(1->4)-beta-D-GlcNAc-(1->3)-beta-D-Gal-(1->4)-beta-D-Glc-(1<->1')-Cer + UDP-D-galactose(2-) => beta-D-Gal-(1->4)-beta-D-GlcNAc-(1->3)-[beta-D-Gal-(1->4)-beta-D-GlcNAc-(1->6)]-beta-D-Gal-(1->4)-beta-D-GlcNAc-(1->3)-beta-D-Gal-(1->4)-beta-D-Glc-(1<->1')-Cer + H+ + UDP(3-)  (Golgi apparatus)
   Genes: HGNC_13528

34. Galactoside 2-alpha-L-fucosyltransferase 1 (FUT18g)
   beta-D-Gal-(1->4)-beta-D-GlcNAc-(1->3)-[beta-D-Gal-(1->4)-beta-D-GlcNAc-(1->6)]-beta-D-Gal-(1->4)-beta-D-GlcNAc-(1->3)-beta-D-Gal-(1->4)-beta-D-Glc-(1<->1')-Cer + 2 GDP-L-fucose(2-) => alpha-L-Fuc-(1->2)-beta-D-Gal-(1->4)-beta-D-GlcNAc-(1->3)-[alpha-L-Fuc-(1->2)-beta-D-Gal-(1->4)-beta-D-GlcNAc-(1->6)]-beta-D-Gal-(1->4)-beta-D-GlcNAc-(1->3)-beta-D-Gal-(1->4)-beta-D-Glc-(1<->1')-Cer + 2 GDP(3-) + 2 H+  (Golgi apparatus)
   Genes: HGNC_4012

35. ABO blood group (transferase A, alpha 1-3-N-acetylgalactosaminyltransferase; transferase B, alpha 1-3-galactosyltransferase) (ABO9g)
   alpha-L-Fuc-(1->2)-beta-D-Gal-(1->4)-beta-D-GlcNAc-(1->3)-[alpha-L-Fuc-(1->2)-beta-D-Gal-(1->4)-beta-D-GlcNAc-(1->6)]-beta-D-Gal-(1->4)-beta-D-GlcNAc-(1->3)-beta-D-Gal-(1->4)-beta-D-Glc-(1<->1')-Cer + 2 UDP-D-galactose(2-) => alpha-D-Gal-(1->3)-beta-D-Gal-(1->4)-[alpha-L-Fuc-(1->3)]-beta-D-GlcNAc-(1->3)-[alpha-D-Gal-(1->3)-beta-D-Gal-(1->4)-[alpha-L-Fuc-(1->3)]-beta-D-GlcNAc-(1->6)]-beta-D-Gal-(1->4)-beta-D-GlcNAc-(1->3)-beta-D-Gal-(1->4)-beta-D-Glc-(1<->1')-Cer + 2 H+ + 2 UDP(3-)  (Golgi apparatus)
   Genes: HGNC_79

36. Galactoside 2-alpha-L-fucosyltransferase 1 (FUT14g)
   beta-D-galactosyl-(1->4)-N-acetyl-beta-D-glucosaminyl-(1->3)-beta-D-galactosyl-(1->4)-beta-D-glucosylceramide + GDP-L-fucose(2-) => Type IIH glycolipid + GDP(3-) + H+  (Golgi apparatus)
   Genes: HGNC_4012

37. ABO blood group (transferase A, alpha 1-3-N-acetylgalactosaminyltransferase; transferase B, alpha 1-3-galactosyltransferase) (ABO3g)
   Type IIH glycolipid + UDP-D-galactose(2-) => (Gal)3 (Glc)1 (GlcNAc)1 (LFuc)1 (Cer)1 + H+ + UDP(3-)  (Golgi apparatus)
   Genes: HGNC_79

38. ABO blood group (transferase A, alpha 1-3-N-acetylgalactosaminyltransferase; transferase B, alpha 1-3-galactosyltransferase) (ABO4g)
   Type IIH glycolipid + UDP-N-acetyl-D-galactosamine(2-) => alpha-D-GalNAc-(1->3)-[alpha-L-Fuc-(1->2)]-beta-D-Gal-(1->3)-beta-D-GlcNAc-(1->3)-beta-D-Gal-(1->4)-beta-D-Glc-(1->1')-Cer + H+ + UDP(3-)  (Golgi apparatus)
   Genes: HGNC_79

39. Alpha-(1,3)-fucosyltransferase (FUT93g)
   Type IIH glycolipid + GDP-L-fucose(2-) => alpha-L-Fuc-(1->2)-beta-D-Gal-(1->4)-[alpha-L-Fuc-(1->3)]-beta-D-GlcNAc-(1->3)-beta-D-Gal-(1->4)-beta-D-Glc-(1->1')-Cer + GDP(3-) + H+  (Golgi apparatus)
   Genes: HGNC_4020

40. Alpha-(1,3)-fucosyltransferase (FUT91g)
   beta-D-galactosyl-(1->4)-N-acetyl-beta-D-glucosaminyl-(1->3)-beta-D-galactosyl-(1->4)-beta-D-glucosylceramide + GDP-L-fucose(2-) => Lacto-N-fucopentaosyl III ceramide + GDP(3-) + H+  (Golgi apparatus)
   Genes: HGNC_4020

41. Type 2 lactosamine alpha-2,3-sialyltransferase (ST3GAL61g), EC 2.4.99.10
   CMP-N-acetyl-beta-neuraminate(2-) + beta-D-galactosyl-(1->4)-N-acetyl-beta-D-glucosaminyl-(1->3)-beta-D-galactosyl-(1->4)-beta-D-glucosylceramide => alpha-Neup5NAc-(2->3)-beta-D-Galp-(1->4)-beta-D-GlcpNAc-(1->3)-beta-D-Galp-(1->4)-beta-D-Glcp-(1<->1')-Cer + CMP(2-)  (Golgi apparatus)
   Genes: HGNC_18080

42. Alpha-(1,3)-fucosyltransferase (FUT92g)
   alpha-Neup5NAc-(2->3)-beta-D-Galp-(1->4)-beta-D-GlcpNAc-(1->3)-beta-D-Galp-(1->4)-beta-D-Glcp-(1<->1')-Cer + GDP-L-fucose(2-) => alpha-Neu5Ac-(2->3)-beta-D-Gal (1->4)-[alpha-L-Fuc-(1->3)]-beta-D-GlcNAc-(1->3)-beta-D-Gal-(1->4)-beta-D-Glc-(1<->1')-Cer + GDP(3-) + H+  (Golgi apparatus)
   Genes: HGNC_4020